P1_F1 (Mvgnu/glyclact): Glycerophospholipid metabolism
Organism: an organism or community that the file does not name
147 reactions and 26 genes.
The model file names no subsystems; reactions are grouped by the subsystem or pathway that their identifiers have in BiGG, VMH, KEGG or MetaCyc, so a group may be only a fragment of its pathway.

1. 2-acyl-glycerophospho-ethanolamine acyltransferase (n-C14:0)
   2-Acyl-sn-glycero-3-phosphoethanolamine (n-C14:0) + ATP + Tetradecanoate (n-C14:0) => AMP + Phosphatidylethanolamine (ditetradecanoyl, n-C14:0) + Diphosphate  (cytosol)
   Genes: AFOLCCFP_01250 or AFOLCCFP_01653
   MetaNetX MNXR94758

2. 2-acyl-glycerophospho-ethanolamine acyltransferase (n-C16:0), EC 2.3.1.40
   2-Acyl-sn-glycero-3-phosphoethanolamine (n-C16:0) + ATP + Hexadecanoate (n-C16:0) => AMP + Phosphatidylethanolamine (dihexadecanoyl, n-C16:0) + Diphosphate  (cytosol)
   Genes: AFOLCCFP_01250 or AFOLCCFP_01653
   MetaNetX MNXR94760

3. 2-acyl-glycerophospho-ethanolamine acyltransferase (n-C18:0), EC 2.3.1.40
   2-Acyl-sn-glycero-3-phosphoethanolamine (n-C18:0) + ATP + Octadecanoate (n-C18:0) => AMP + Phosphatidylethanolamine (dioctadecanoyl, n-C18:0) + Diphosphate  (cytosol)
   Genes: AFOLCCFP_01250 or AFOLCCFP_01653
   MetaNetX MNXR94762

4. 2-acyl-glycerophospho-ethanolamine acyltransferase (n-C18:1)
   2-Acyl-sn-glycero-3-phosphoethanolamine (n-C18:1) + ATP + Octadecenoate (n-C18:1) => AMP + Phosphatidylethanolamine (dioctadec-11-enoyl, n-C18:1) + Diphosphate  (cytosol)
   Genes: AFOLCCFP_01250 or AFOLCCFP_01653
   MetaNetX MNXR94763

5. 2-acyl-glycerophospho-glycerol acyltransferase (n-C14:0)
   2-Acyl-sn-glycero-3-phosphoglycerol (n-C14:0) + ATP + Tetradecanoate (n-C14:0) => AMP + Phosphatidylglycerol (ditetradecanoyl, n-C14:0) + Diphosphate  (cytosol)
   Genes: AFOLCCFP_01250 or AFOLCCFP_01653
   MetaNetX MNXR94772

6. 2-acyl-glycerophospho-glycerol acyltransferase (n-C16:0)
   2-Acyl-sn-glycero-3-phosphoglycerol (n-C16:0) + ATP + Hexadecanoate (n-C16:0) => AMP + Phosphatidylglycerol (dihexadecanoyl, n-C16:0) + Diphosphate  (cytosol)
   Genes: AFOLCCFP_01250 or AFOLCCFP_01653
   MetaNetX MNXR94774

7. 2-acyl-glycerophospho-glycerol acyltransferase (n-C18:0)
   2-Acyl-sn-glycero-3-phosphoglycerol (n-C18:0) + ATP + Octadecanoate (n-C18:0) => AMP + Phosphatidylglycerol (dioctadecanoyl, n-C18:0) + Diphosphate  (cytosol)
   Genes: AFOLCCFP_01250 or AFOLCCFP_01653
   MetaNetX MNXR94776

8. 2-acyl-glycerophospho-glycerol acyltransferase (n-C18:1)
   2-Acyl-sn-glycero-3-phosphoglycerol (n-C18:1) + ATP + Octadecenoate (n-C18:1) => AMP + Phosphatidylglycerol (dioctadec-11-enoyl, n-C18:1) + Diphosphate  (cytosol)
   Genes: AFOLCCFP_01250 or AFOLCCFP_01653
   MetaNetX MNXR94777

9. Acyl-(acyl carrier protein):phosphate acyltransferase (C12:0)
   Dodecanoyl-ACP (n-C12:0ACP) + H+ + Phosphate => Acyl carrier protein + Dodecanoly-phosphate (n-C12:0)  (cytosol)
   Genes: AFOLCCFP_01785 and AFOLCCFP_01789
   MetaNetX MNXR95395

10. Acyl-phosphate:glycerol-3-phosphate acyltransferase (C12:0)
   Dodecanoly-phosphate (n-C12:0) + Glycerol 3-phosphate => 1-dodecanoyl-sn-glycerol 3-phosphate + H+ + Phosphate  (cytosol)
   Genes: AFOLCCFP_02397
   MetaNetX MNXR95869

11. 1-tetradecanoyl-sn-glycerol 3-phosphate O-acyltransferase (n-C12:0), EC 2.3.1.51
   1-dodecanoyl-sn-glycerol 3-phosphate + Dodecanoyl-ACP (n-C12:0ACP) => Acyl carrier protein + 1,2-didodecanoyl-sn-glycerol 3-phosphate  (cytosol)
   Genes: AFOLCCFP_01419
   MetaNetX MNXR95558

12. CDP-diacylglycerol synthetase (n-C12:0), EC 2.7.7.41
   CTP + H+ + 1,2-didodecanoyl-sn-glycerol 3-phosphate => CDP-1,2-didodecanoylglycerol + Diphosphate  (cytosol)
   Genes: AFOLCCFP_01654 or AFOLCCFP_04726
   MetaNetX MNXR97154

13. CDP-Diacylglycerol pyrophostatase (n-C12:0), EC 3.6.1.26
   CDP-1,2-didodecanoylglycerol + H2O => CMP + 2 H+ + 1,2-didodecanoyl-sn-glycerol 3-phosphate  (cytosol)
   Genes: AFOLCCFP_03305
   MetaNetX MNXR96500

14. Phosphatidylglycerol synthase (n-C12:0), EC 2.7.8.5
   CDP-1,2-didodecanoylglycerol + Glycerol 3-phosphate => CMP + H+ + Phosphatidylglycerophosphate (didodecanoyl, n-C12:0)  (cytosol)
   Genes: AFOLCCFP_00672
   MetaNetX MNXR102589

15. Phosphatidylglycerol phosphate phosphatase (n-C14:0), EC 3.1.3.27
   H2O + Phosphatidylglycerophosphate (didodecanoyl, n-C12:0) => Phosphatidylglycerol (didodecanoyl, n-C12:0) + Phosphate  (cytosol)
   Genes: AFOLCCFP_02929
   MetaNetX MNXR102560

16. Phosphatidylserine syntase (n-C12:0), EC 2.7.8.8
   CDP-1,2-didodecanoylglycerol + L-Serine => CMP + H+ + Phosphatidylserine (didodecanoyl, n-C12:0)  (cytosol)
   Genes: AFOLCCFP_00766
   MetaNetX MNXR103266

17. Phosphatidylserine decarboxylase (n-C12:0), EC 4.1.1.65
   H+ + Phosphatidylserine (didodecanoyl, n-C12:0) => CO2 + Phosphatidylethanolamine (didodecanoyl, n-C12:0)  (cytosol)
   Genes: AFOLCCFP_03415
   MetaNetX MNXR103229

18. Acylphosphatase (C12:0)
   Dodecanoly-phosphate (n-C12:0) + H2O => Dodecanoate (n-C12:0) + 2 H+ + Phosphate  (cytosol)
   Genes: AFOLCCFP_02889
   MetaNetX MNXR95876

19. 2-acyl-glycerophospho-ethanolamine acyltransferase (n-C12:0)
   2-Acyl-sn-glycero-3-phosphoethanolamine (n-C12:0) + ATP + Dodecanoate (n-C12:0) => AMP + Phosphatidylethanolamine (didodecanoyl, n-C12:0) + Diphosphate  (cytosol)
   Genes: AFOLCCFP_01250 or AFOLCCFP_01653
   MetaNetX MNXR94757

20. 2-acyl-glycerophospho-glycerol acyltransferase (n-C12:0)
   2-Acyl-sn-glycero-3-phosphoglycerol (n-C12:0) + ATP + Dodecanoate (n-C12:0) => AMP + Phosphatidylglycerol (didodecanoyl, n-C12:0) + Diphosphate  (cytosol)
   Genes: AFOLCCFP_01250 or AFOLCCFP_01653
   MetaNetX MNXR94771

21. Acyl-(acyl carrier protein):phosphate acyltransferase (C14:1)
   H+ + Phosphate + Cis-tetradec-7-enoyl-[acyl-carrier protein] (n-C14:1) => Acyl carrier protein + Tetradecanoyl-phosphate (n-C14:1)  (cytosol)
   Genes: AFOLCCFP_01785 and AFOLCCFP_01789
   MetaNetX MNXR95397

22. Acyl-phosphate:glycerol-3-phosphate acyltransferase (C14:1)
   Glycerol 3-phosphate + Tetradecanoyl-phosphate (n-C14:1) => 1-tetradec-7-enoyl-sn-glycerol 3-phosphate + H+ + Phosphate  (cytosol)
   Genes: AFOLCCFP_02397
   MetaNetX MNXR95871

23. 1-tetradec-7-enoyl-sn-glycerol 3-phosphate O-acyltransferase (n-C14:1), EC 2.3.1.51
   1-tetradec-7-enoyl-sn-glycerol 3-phosphate + Cis-tetradec-7-enoyl-[acyl-carrier protein] (n-C14:1) => Acyl carrier protein + 1,2-ditetradec-7-enoyl-sn-glycerol 3-phosphate  (cytosol)
   Genes: AFOLCCFP_01419
   MetaNetX MNXR95560

24. CDP-diacylglycerol synthetase (n-C14:1), EC 2.7.7.41
   CTP + H+ + 1,2-ditetradec-7-enoyl-sn-glycerol 3-phosphate => CDP-1,2-ditetradec-7-enoylglycerol + Diphosphate  (cytosol)
   Genes: AFOLCCFP_01654 or AFOLCCFP_04726
   MetaNetX MNXR97156

25. CDP-Diacylglycerol pyrophostatase (n-C14:1), EC 3.6.1.26
   CDP-1,2-ditetradec-7-enoylglycerol + H2O => CMP + 2 H+ + 1,2-ditetradec-7-enoyl-sn-glycerol 3-phosphate  (cytosol)
   Genes: AFOLCCFP_03305
   MetaNetX MNXR96502

26. Phosphatidylglycerol synthase (n-C14:1)
   CDP-1,2-ditetradec-7-enoylglycerol + Glycerol 3-phosphate => CMP + H+ + Phosphatidylglycerophosphate (ditetradec-7-enoyl, n-C14:1)  (cytosol)
   Genes: AFOLCCFP_00672
   MetaNetX MNXR102591

27. Phosphatidylglycerol phosphate phosphatase (n-C14:1)
   H2O + Phosphatidylglycerophosphate (ditetradec-7-enoyl, n-C14:1) => Phosphatidylglycerol (ditetradec-7-enoyl, n-C14:1) + Phosphate  (cytosol)
   Genes: AFOLCCFP_02929
   MetaNetX MNXR102562

28. Phosphatidylserine syntase (n-C14:1)
   CDP-1,2-ditetradec-7-enoylglycerol + L-Serine => CMP + H+ + Phosphatidylserine (ditetradec-7-enoyl, n-C14:1)  (cytosol)
   Genes: AFOLCCFP_00766
   MetaNetX MNXR103268

29. Phosphatidylserine decarboxylase (n-C14:1)
   H+ + Phosphatidylserine (ditetradec-7-enoyl, n-C14:1) => CO2 + Phosphatidylethanolamine (ditetradec-7-enoyl, n-C14:1)  (cytosol)
   Genes: AFOLCCFP_03415
   MetaNetX MNXR103231

30. Acylphosphatase (C14:1)
   H2O + Tetradecanoyl-phosphate (n-C14:1) => 2 H+ + Phosphate + Tetradecenoate (n-C14:1)  (cytosol)
   Genes: AFOLCCFP_02889
   MetaNetX MNXR95878

31. 2-acyl-glycerophospho-ethanolamine acyltransferase (n-C14:1)
   2-Acyl-sn-glycero-3-phosphoethanolamine (n-C14:1) + ATP + Tetradecenoate (n-C14:1) => AMP + Phosphatidylethanolamine (ditetradec-7-enoyl, n-C14:1) + Diphosphate  (cytosol)
   Genes: AFOLCCFP_01250 or AFOLCCFP_01653
   MetaNetX MNXR94759

32. 2-acyl-glycerophospho-glycerol acyltransferase (n-C14:1)
   2-Acyl-sn-glycero-3-phosphoglycerol (n-C14:1) + ATP + Tetradecenoate (n-C14:1) => AMP + Phosphatidylglycerol (ditetradec-7-enoyl, n-C14:1) + Diphosphate  (cytosol)
   Genes: AFOLCCFP_01250 or AFOLCCFP_01653
   MetaNetX MNXR94773

33. Acyl-(acyl carrier protein):phosphate acyltransferase (C16:1)
   H+ + Cis-hexadec-9-enoyl-[acyl-carrier protein] (n-C16:1) + Phosphate => Acyl carrier protein + Hexadecanoyl-phosphate (n-C16:1)  (cytosol)
   Genes: AFOLCCFP_01785 and AFOLCCFP_01789
   MetaNetX MNXR95399

34. Acyl-phosphate:glycerol-3-phosphate acyltransferase (C16:1)
   Glycerol 3-phosphate + Hexadecanoyl-phosphate (n-C16:1) => 1-hexadec-9-enoyl-sn-glycerol 3-phosphate + H+ + Phosphate  (cytosol)
   Genes: AFOLCCFP_02397
   MetaNetX MNXR95873

35. 1-hexadec-7-enoyl-sn-glycerol 3-phosphate O-acyltransferase (n-C16:1), EC 2.3.1.51
   1-hexadec-9-enoyl-sn-glycerol 3-phosphate + Cis-hexadec-9-enoyl-[acyl-carrier protein] (n-C16:1) => Acyl carrier protein + 1,2-dihexadec-9-enoyl-sn-glycerol 3-phosphate  (cytosol)
   Genes: AFOLCCFP_01419 or AFOLCCFP_01653
   MetaNetX MNXR95564

36. CDP-diacylglycerol synthetase (n-C16:1), EC 2.7.7.41
   CTP + H+ + 1,2-dihexadec-9-enoyl-sn-glycerol 3-phosphate => CDP-1,2-dihexadec-9-enoylglycerol + Diphosphate  (cytosol)
   Genes: AFOLCCFP_01654 or AFOLCCFP_04726
   MetaNetX MNXR97159

37. CDP-Diacylglycerol pyrophostatase (n-C16:1), EC 3.6.1.26
   CDP-1,2-dihexadec-9-enoylglycerol + H2O => CMP + 2 H+ + 1,2-dihexadec-9-enoyl-sn-glycerol 3-phosphate  (cytosol)
   Genes: AFOLCCFP_03305
   MetaNetX MNXR96505

38. Phosphatidylglycerol synthase (n-C16:1), EC 2.7.8.5
   CDP-1,2-dihexadec-9-enoylglycerol + Glycerol 3-phosphate => CMP + H+ + Phosphatidylglycerophosphate (dihexadec-9-enoyl, n-C16:1)  (cytosol)
   Genes: AFOLCCFP_00672
   MetaNetX MNXR102594

39. Phosphatidylglycerol phosphate phosphatase (n-C16:1), EC 3.1.3.27
   H2O + Phosphatidylglycerophosphate (dihexadec-9-enoyl, n-C16:1) => Phosphatidylglycerol (dihexadec-9-enoyl, n-C16:1) + Phosphate  (cytosol)
   Genes: AFOLCCFP_02929
   MetaNetX MNXR102565

40. Phosphatidylserine syntase (n-C16:1), EC 2.7.8.8
   CDP-1,2-dihexadec-9-enoylglycerol + L-Serine => CMP + H+ + Phosphatidylserine (dihexadec-9-enoyl, n-C16:1)  (cytosol)
   Genes: AFOLCCFP_00766
   MetaNetX MNXR103270

41. Phosphatidylserine decarboxylase (n-C16:1), EC 4.1.1.65
   H+ + Phosphatidylserine (dihexadec-9-enoyl, n-C16:1) => CO2 + Phosphatidylethanolamine (dihexadec-9enoyl, n-C16:1)  (cytosol)
   Genes: AFOLCCFP_03415
   MetaNetX MNXR103233

42. Acylphosphatase (C16:1)
   H2O + Hexadecanoyl-phosphate (n-C16:1) => 2 H+ + Hexadecenoate (n-C16:1) + Phosphate  (cytosol)
   Genes: AFOLCCFP_02889
   MetaNetX MNXR95880

43. 2-acyl-glycerophospho-ethanolamine acyltransferase (n-C16:1)
   2-Acyl-sn-glycero-3-phosphoethanolamine (n-C16:1) + ATP + Hexadecenoate (n-C16:1) => AMP + Phosphatidylethanolamine (dihexadec-9enoyl, n-C16:1) + Diphosphate  (cytosol)
   Genes: AFOLCCFP_01250 or AFOLCCFP_01653
   MetaNetX MNXR94761

44. 2-acyl-glycerophospho-glycerol acyltransferase (n-C16:1)
   2-Acyl-sn-glycero-3-phosphoglycerol (n-C16:1) + ATP + Hexadecenoate (n-C16:1) => AMP + Phosphatidylglycerol (dihexadec-9-enoyl, n-C16:1) + Diphosphate  (cytosol)
   Genes: AFOLCCFP_01250 or AFOLCCFP_01653
   MetaNetX MNXR94775

45. Aldose reductase (acetol)
   Acetol cytosol + H+ + NADH => (R)-Propane-1,2-diol + NAD+  (cytosol)
   Genes: AFOLCCFP_03875
   MetaNetX MNXR95790

46. Diacylglycerol kinase (n-C14:0)
   1,2-Diacyl-sn-glycerol (ditetradecanoyl, n-C14:0) + ATP => ADP + H+ + 1,2-ditetradecanoyl-sn-glycerol 3-phosphate  (cytosol)
   Genes: AFOLCCFP_03783
   MetaNetX MNXR97092

47. CDP-diacylglycerol synthetase (n-C14:0), EC 2.7.7.41
   CTP + H+ + 1,2-ditetradecanoyl-sn-glycerol 3-phosphate => CDP-1,2-ditetradecanoylglycerol + Diphosphate  (cytosol)
   Genes: AFOLCCFP_01654 or AFOLCCFP_04726
   MetaNetX MNXR97155

48. CDP-Diacylglycerol pyrophostatase (n-C14:0), EC 3.6.1.26
   CDP-1,2-ditetradecanoylglycerol + H2O => CMP + 2 H+ + 1,2-ditetradecanoyl-sn-glycerol 3-phosphate  (cytosol)
   Genes: AFOLCCFP_03305
   MetaNetX MNXR96501

49. Phosphatidylglycerol synthase (n-C14:0)
   CDP-1,2-ditetradecanoylglycerol + Glycerol 3-phosphate => CMP + H+ + Phosphatidylglycerophosphate (ditetradecanoyl, n-C14:0)  (cytosol)
   Genes: AFOLCCFP_00672
   MetaNetX MNXR102590

50. Phosphatidylglycerol phosphate phosphatase (n-C14:0)
   H2O + Phosphatidylglycerophosphate (ditetradecanoyl, n-C14:0) => Phosphatidylglycerol (ditetradecanoyl, n-C14:0) + Phosphate  (cytosol)
   Genes: AFOLCCFP_02929
   MetaNetX MNXR102561

51. Diacylglycerol kinase (n-C16:0), EC 2.7.1.107
   1,2-Diacyl-sn-glycerol (dihexadecanoyl, n-C16:0) + ATP => ADP + H+ + 1,2-dihexadecanoyl-sn-glycerol 3-phosphate  (cytosol)
   Genes: AFOLCCFP_01631 or AFOLCCFP_03783
   MetaNetX MNXR97094

52. CDP-diacylglycerol synthetase (n-C16:0), EC 2.7.7.41
   CTP + H+ + 1,2-dihexadecanoyl-sn-glycerol 3-phosphate => CDP-1,2-dihexadecanoylglycerol + Diphosphate  (cytosol)
   Genes: AFOLCCFP_01654 or AFOLCCFP_04726
   MetaNetX MNXR97157

53. CDP-Diacylglycerol pyrophostatase (n-C16:0), EC 3.6.1.26
   CDP-1,2-dihexadecanoylglycerol + H2O => CMP + 2 H+ + 1,2-dihexadecanoyl-sn-glycerol 3-phosphate  (cytosol)
   Genes: AFOLCCFP_03305
   MetaNetX MNXR96503

54. Phosphatidylglycerol synthase (n-C16:0), EC 2.7.8.5
   CDP-1,2-dihexadecanoylglycerol + Glycerol 3-phosphate => CMP + H+ + Phosphatidylglycerophosphate (dihexadecanoyl, n-C16:0)  (cytosol)
   Genes: AFOLCCFP_00672
   MetaNetX MNXR102592

55. Phosphatidylglycerol phosphate phosphatase (n-C16:0), EC 3.1.3.27
   H2O + Phosphatidylglycerophosphate (dihexadecanoyl, n-C16:0) => Phosphatidylglycerol (dihexadecanoyl, n-C16:0) + Phosphate  (cytosol)
   Genes: AFOLCCFP_02929
   MetaNetX MNXR102563

56. Diacylglycerol kinase (n-C18:0)
   1,2-Diacyl-sn-glycerol (dioctadecanoyl, n-C18:0) + ATP => ADP + H+ + 1,2-dioctadecanoyl-sn-glycerol 3-phosphate  (cytosol)
   Genes: AFOLCCFP_03783
   MetaNetX MNXR97098

57. CDP-diacylglycerol synthetase (n-C18:0), EC 2.7.7.41
   CTP + H+ + 1,2-dioctadecanoyl-sn-glycerol 3-phosphate => CDP-1,2-dioctadecanoylglycerol + Diphosphate  (cytosol)
   Genes: AFOLCCFP_01654 or AFOLCCFP_04726
   MetaNetX MNXR97160

58. CDP-Diacylglycerol pyrophostatase (n-C18:0), EC 3.6.1.26
   CDP-1,2-dioctadecanoylglycerol + H2O => CMP + 2 H+ + 1,2-dioctadecanoyl-sn-glycerol 3-phosphate  (cytosol)
   Genes: AFOLCCFP_03305
   MetaNetX MNXR96506

59. Phosphatidylglycerol synthase (n-C18:0), EC 2.7.8.5
   CDP-1,2-dioctadecanoylglycerol + Glycerol 3-phosphate => CMP + H+ + Phosphatidylglycerophosphate (dioctadecanoyl, n-C18:0)  (cytosol)
   Genes: AFOLCCFP_00672
   MetaNetX MNXR102595

60. Phosphatidylglycerol phosphate phosphatase (n-C18:0), EC 3.1.3.27
   H2O + Phosphatidylglycerophosphate (dioctadecanoyl, n-C18:0) => Phosphatidylglycerol (dioctadecanoyl, n-C18:0) + Phosphate  (cytosol)
   Genes: AFOLCCFP_02929
   MetaNetX MNXR102566

61. Diacylglycerol kinase (n-C18:1)
   1,2-Diacyl-sn-glycerol (dioctadec-11-enoyl, n-C18:1) + ATP => ADP + H+ + 1,2-dioctadec-11-enoyl-sn-glycerol 3-phosphate  (cytosol)
   Genes: AFOLCCFP_03783
   MetaNetX MNXR97100

62. CDP-diacylglycerol synthetase (n-C18:1), EC 2.7.7.41
   CTP + H+ + 1,2-dioctadec-11-enoyl-sn-glycerol 3-phosphate => CDP-1,2-dioctadec-11-enoylglycerol + Diphosphate  (cytosol)
   Genes: AFOLCCFP_01654 or AFOLCCFP_04726
   MetaNetX MNXR97161

63. CDP-Diacylglycerol pyrophostatase (n-C18:1), EC 3.6.1.26
   CDP-1,2-dioctadec-11-enoylglycerol + H2O => CMP + 2 H+ + 1,2-dioctadec-11-enoyl-sn-glycerol 3-phosphate  (cytosol)
   Genes: AFOLCCFP_03305
   MetaNetX MNXR96507

64. Phosphatidylglycerol synthase (n-C18:1), EC 2.7.8.5
   CDP-1,2-dioctadec-11-enoylglycerol + Glycerol 3-phosphate => CMP + H+ + Phosphatidylglycerophosphate (dioctadec-11-enoyl, n-C18:1)  (cytosol)
   Genes: AFOLCCFP_00672
   MetaNetX MNXR102596

65. Phosphatidylglycerol phosphate phosphatase (n-C18:1), EC 3.1.3.27
   H2O + Phosphatidylglycerophosphate (dioctadec-11-enoyl, n-C18:1) => Phosphatidylglycerol (dioctadec-11-enoyl, n-C18:1) + Phosphate  (cytosol)
   Genes: AFOLCCFP_02929
   MetaNetX MNXR102567

66. Glycerophosphodiester phosphodiesterase (Glycerophosphocholine), EC 3.1.4.2, 3.1.4.46
   Sn-Glycero-3-phosphocholine + H2O => Choline + Glycerol 3-phosphate + H+  (cytosol)
   Genes: AFOLCCFP_00120
   Rhea 16061, 16062; KEGG R01030; MetaNetX MNXR100410

67. Glycerol-3-phosphate acyltransferase (C12:0), EC 2.3.1.15
   Dodecanoyl-ACP (n-C12:0ACP) + Glycerol 3-phosphate => 1-dodecanoyl-sn-glycerol 3-phosphate + Acyl carrier protein  (cytosol)
   Genes: AFOLCCFP_04459 or (AFOLCCFP_01785 and AFOLCCFP_04459)
   MetaNetX MNXR99854

68. Glycerol-3-phosphate acyltransferase (C14:1), EC 2.3.1.15
   Glycerol 3-phosphate + Cis-tetradec-7-enoyl-[acyl-carrier protein] (n-C14:1) => 1-tetradec-7-enoyl-sn-glycerol 3-phosphate + Acyl carrier protein  (cytosol)
   Genes: AFOLCCFP_04459 or (AFOLCCFP_01785 and AFOLCCFP_04459)
   MetaNetX MNXR99856

69. Glycerol-3-phosphate acyltransferase (C16:1), EC 2.3.1.15
   Glycerol 3-phosphate + Cis-hexadec-9-enoyl-[acyl-carrier protein] (n-C16:1) => 1-hexadec-9-enoyl-sn-glycerol 3-phosphate + Acyl carrier protein  (cytosol)
   Genes: AFOLCCFP_04459 or (AFOLCCFP_01785 and AFOLCCFP_04459)
   MetaNetX MNXR99859

70. Glycerophosphodiester phosphodiesterase (Glycerophosphocholine), EC 3.1.4.2, 3.1.4.46
   Sn-Glycero-3-phosphocholine + H2O => Choline + Glycerol 3-phosphate + H+  (periplasm)
   Genes: AFOLCCFP_03593
   Rhea 16061, 16062; KEGG R01030; MetaNetX MNXR100410

71. Glycerophosphodiester phosphodiesterase (Glycerophosphoserine), EC 3.1.4.46
   Glycerophosphoserine + H2O => Glycerol 3-phosphate + H+ + L-Serine  (cytosol)
   Genes: AFOLCCFP_00120
   Rhea 29875, 29876; MetaNetX MNXR100412

72. Glycerophosphodiester phosphodiesterase (Glycerophosphoserine), EC 3.1.4.46
   Glycerophosphoserine + H2O => Glycerol 3-phosphate + H+ + L-Serine  (periplasm)
   Genes: AFOLCCFP_03593
   Rhea 29875, 29876; MetaNetX MNXR100412

73. Glycerophosphodiester phosphodiesterase (Glycerophosphoinositol), EC 3.1.4.44
   Sn-Glycero-3-phospho-1-inositol + H2O => Glycerol 3-phosphate + H+ + Myo-Inositol  (cytosol)
   Genes: AFOLCCFP_00120
   Rhea 16501, 16502; KEGG R01193; MetaNetX MNXR100414

74. Glycerophosphodiester phosphodiesterase (Glycerophosphoinositol), EC 3.1.4.44
   Sn-Glycero-3-phospho-1-inositol + H2O => Glycerol 3-phosphate + H+ + Myo-Inositol  (periplasm)
   Genes: AFOLCCFP_03593
   Rhea 16501, 16502; KEGG R01193; MetaNetX MNXR100414

75. Lysophospholipase L2 (2-acylglycerophosphotidate, n-C12:0), EC 3.1.1.5
   2-dodecanoyl-sn-glycerol 3-phosphate + H2O => Dodecanoate (n-C12:0) + Glycerol 3-phosphate + 2 H+  (cytosol)
   Genes: AFOLCCFP_02195
   MetaNetX MNXR101162

76. Lysophospholipase L2 (2-acylglycerophosphotidate, n-C14:1), EC 3.1.1.5
   2-tetradec-7-enoyl-sn-glycerol 3-phosphate + H2O => Glycerol 3-phosphate + 2 H+ + Tetradecenoate (n-C14:1)  (cytosol)
   Genes: AFOLCCFP_02195
   MetaNetX MNXR101164

77. Lysophospholipase L2 (2-acylglycerophosphotidate, n-C16:1)
   2-hexadec-9-enoyl-sn-glycerol 3-phosphate + H2O => Glycerol 3-phosphate + 2 H+ + Hexadecenoate (n-C16:1)  (cytosol)
   Genes: AFOLCCFP_02195
   MetaNetX MNXR101166

78. Lysophospholipase L2 (2-acylglycerophosphoethanolamine, n-C12:0)
   2-Acyl-sn-glycero-3-phosphoethanolamine (n-C12:0) + H2O => Dodecanoate (n-C12:0) + Sn-Glycero-3-phosphoethanolamine + H+  (cytosol)
   Genes: AFOLCCFP_02195
   MetaNetX MNXR101183

79. Glycerophosphodiester phosphodiesterase (Glycerophosphoethanolamine), EC 3.1.4.2, 3.1.4.46
   Sn-Glycero-3-phosphoethanolamine + H2O => Ethanolamine + Glycerol 3-phosphate + H+  (cytosol)
   Genes: AFOLCCFP_00120
   Rhea 29319, 29320; KEGG R01470; MetaNetX MNXR100411

80. Lysophospholipase L2 (2-acylglycerophosphoethanolamine, n-C14:1)
   2-Acyl-sn-glycero-3-phosphoethanolamine (n-C14:1) + H2O => Sn-Glycero-3-phosphoethanolamine + H+ + Tetradecenoate (n-C14:1)  (cytosol)
   Genes: AFOLCCFP_02195
   MetaNetX MNXR101185

81. Lysophospholipase L2 (2-acylglycerophosphoethanolamine, n-C16:1)
   2-Acyl-sn-glycero-3-phosphoethanolamine (n-C16:1) + H2O => Sn-Glycero-3-phosphoethanolamine + H+ + Hexadecenoate (n-C16:1)  (cytosol)
   Genes: AFOLCCFP_02195
   MetaNetX MNXR101187

82. Lysophospholipase L2 (2-acylglycerophosphoglycerol, n-C12:0)
   2-Acyl-sn-glycero-3-phosphoglycerol (n-C12:0) + H2O => Dodecanoate (n-C12:0) + Glycerophosphoglycerol + H+  (cytosol)
   Genes: AFOLCCFP_02195
   MetaNetX MNXR101190

83. Glycerophosphodiester phosphodiesterase (Glycerophosphoglycerol), EC 3.1.4.46
   Glycerophosphoglycerol + H2O => Glycerol 3-phosphate + Glycerol + H+  (cytosol)
   Genes: AFOLCCFP_00120
   MetaNetX MNXR100413

84. Lysophospholipase L2 (2-acylglycerophosphoglycerol, n-C14:1)
   2-Acyl-sn-glycero-3-phosphoglycerol (n-C14:1) + H2O => Glycerophosphoglycerol + H+ + Tetradecenoate (n-C14:1)  (cytosol)
   Genes: AFOLCCFP_02195
   MetaNetX MNXR101192

85. Lysophospholipase L2 (2-acylglycerophosphoglycerol, n-C16:1)
   2-Acyl-sn-glycero-3-phosphoglycerol (n-C16:1) + H2O => Glycerophosphoglycerol + H+ + Hexadecenoate (n-C16:1)  (cytosol)
   Genes: AFOLCCFP_02195
   MetaNetX MNXR101194

86. Phosphatidylglycerol phosphate phosphatase (periplasm, n-C14:0), EC 3.1.3.27
   H2O + Phosphatidylglycerophosphate (didodecanoyl, n-C12:0) => Phosphatidylglycerol (didodecanoyl, n-C12:0) + Phosphate  (periplasm)
   Genes: AFOLCCFP_02929
   MetaNetX MNXR102560

87. Cardiolipin synthase (periplasmic, n-C12:0)
   2 Phosphatidylglycerol (didodecanoyl, n-C12:0) <=> Cardiolipin (tetradodecanoyl, n-C12:0) + Glycerol  (periplasm)
   Genes: AFOLCCFP_03056 or AFOLCCFP_03917 or AFOLCCFP_04089
   MetaNetX MNXR96781

88. Cardiolipin hydrolase (periplasm, n-C12:0)
   Cardiolipin (tetradodecanoyl, n-C12:0) + H2O => H+ + 1,2-didodecanoyl-sn-glycerol 3-phosphate + Phosphatidylglycerol (didodecanoyl, n-C12:0)  (periplasm)
   MetaNetX MNXR96774

89. Phospholipase A1 (phosphatidate, n-C12:0) (periplasm), EC 3.1.1.32
   H2O + 1,2-didodecanoyl-sn-glycerol 3-phosphate => 2-dodecanoyl-sn-glycerol 3-phosphate + Dodecanoate (n-C12:0)  (periplasm)
   Genes: AFOLCCFP_03611
   MetaNetX MNXR102967

90. Phospholipase A2 (phosphatidate, n-C12:0) (periplasm), EC 3.1.1.4
   H2O + 1,2-didodecanoyl-sn-glycerol 3-phosphate => 1-dodecanoyl-sn-glycerol 3-phosphate + Dodecanoate (n-C12:0) + H+  (periplasm)
   Genes: AFOLCCFP_03611
   MetaNetX MNXR102989

91. Lysophospholipase L1 (2-acylglycerophosphotidate, n-C12:0) (periplasm), EC 3.1.1.5
   1-dodecanoyl-sn-glycerol 3-phosphate + H2O => Dodecanoate (n-C12:0) + Glycerol 3-phosphate + H+  (periplasm)
   Genes: AFOLCCFP_02360
   MetaNetX MNXR101141

92. Phospholipase A1 (phosphatidylglycerol, n-C12:0) (periplasm)
   H2O + Phosphatidylglycerol (didodecanoyl, n-C12:0) => 2-Acyl-sn-glycero-3-phosphoglycerol (n-C12:0) + Dodecanoate (n-C12:0) + H+  (periplasm)
   Genes: AFOLCCFP_03611
   MetaNetX MNXR102981

93. Phospholipase A2 (phosphatidylglycerol, n-C12:0) (periplasm)
   H2O + Phosphatidylglycerol (didodecanoyl, n-C12:0) => 1-Acyl-sn-glycero-3-phosphoglycerol (n-C12:0) + Dodecanoate (n-C12:0) + H+  (periplasm)
   Genes: AFOLCCFP_03611
   MetaNetX MNXR103003

94. Lysophospholipase L1 (2-acylglycerophosphoglycerol, n-C12:0) (periplasm)
   1-Acyl-sn-glycero-3-phosphoglycerol (n-C12:0) + H2O => Dodecanoate (n-C12:0) + Glycerophosphoglycerol + H+  (periplasm)
   Genes: AFOLCCFP_02360
   MetaNetX MNXR101155

95. Glycerophosphodiester phosphodiesterase (Glycerophosphoglycerol), EC 3.1.4.46
   Glycerophosphoglycerol + H2O => Glycerol 3-phosphate + Glycerol + H+  (periplasm)
   Genes: AFOLCCFP_03593
   MetaNetX MNXR100413

96. Cardiolipin synthase (periplasmic, n-C14:0)
   2 Phosphatidylglycerol (ditetradecanoyl, n-C14:0) <=> Cardiolipin (tetratetradecanoyl, n-C14:0) + Glycerol  (periplasm)
   Genes: AFOLCCFP_03056 or AFOLCCFP_03917 or AFOLCCFP_04089
   MetaNetX MNXR96782

97. Cardiolipin hydrolase (periplasm, n-C14:0)
   Cardiolipin (tetratetradecanoyl, n-C14:0) + H2O => H+ + 1,2-ditetradecanoyl-sn-glycerol 3-phosphate + Phosphatidylglycerol (ditetradecanoyl, n-C14:0)  (periplasm)
   MetaNetX MNXR96775

98. Phosphatidate phosphatase (periplasmic, n-C14:0)
   H2O + 1,2-ditetradecanoyl-sn-glycerol 3-phosphate => 1,2-Diacyl-sn-glycerol (ditetradecanoyl, n-C14:0) + Phosphate  (periplasm)
   MetaNetX MNXR102348

99. Phospholipase A1 (phosphatidylglycerol, n-C14:0) (periplasm)
   H2O + Phosphatidylglycerol (ditetradecanoyl, n-C14:0) => 2-Acyl-sn-glycero-3-phosphoglycerol (n-C14:0) + H+ + Tetradecanoate (n-C14:0)  (periplasm)
   Genes: AFOLCCFP_03611
   MetaNetX MNXR102982

100. Cardiolipin synthase (periplasmic, n-C14:1)
   2 Phosphatidylglycerol (ditetradec-7-enoyl, n-C14:1) <=> Cardiolipin (tetratetradec-7-enoyl, n-C14:1) + Glycerol  (periplasm)
   Genes: AFOLCCFP_03056 or AFOLCCFP_03917 or AFOLCCFP_04089
   MetaNetX MNXR96783

101. Cardiolipin hydrolase (periplasm, n-C14:1)
   Cardiolipin (tetratetradec-7-enoyl, n-C14:1) + H2O => H+ + 1,2-ditetradec-7-enoyl-sn-glycerol 3-phosphate + Phosphatidylglycerol (ditetradec-7-enoyl, n-C14:1)  (periplasm)
   MetaNetX MNXR96776

102. Phospholipase A1 (phosphatidate, n-C14:1) (periplasm), EC 3.1.1.32
   H2O + 1,2-ditetradec-7-enoyl-sn-glycerol 3-phosphate => 2-tetradec-7-enoyl-sn-glycerol 3-phosphate + Tetradecenoate (n-C14:1)  (periplasm)
   Genes: AFOLCCFP_03611
   MetaNetX MNXR102969

103. Phospholipase A2 (phosphatidate, n-C14:1) (periplasm), EC 3.1.1.4
   H2O + 1,2-ditetradec-7-enoyl-sn-glycerol 3-phosphate => 1-tetradec-7-enoyl-sn-glycerol 3-phosphate + H+ + Tetradecenoate (n-C14:1)  (periplasm)
   Genes: AFOLCCFP_03611
   MetaNetX MNXR102991

104. Lysophospholipase L1 (2-acylglycerophosphotidate, n-C14:1) (periplasm), EC 3.1.1.5
   1-tetradec-7-enoyl-sn-glycerol 3-phosphate + H2O => Glycerol 3-phosphate + H+ + Tetradecenoate (n-C14:1)  (periplasm)
   Genes: AFOLCCFP_02360
   MetaNetX MNXR101143

105. Phospholipase A1 (phosphatidylglycerol, n-C14:1) (periplasm)
   H2O + Phosphatidylglycerol (ditetradec-7-enoyl, n-C14:1) => 2-Acyl-sn-glycero-3-phosphoglycerol (n-C14:1) + H+ + Tetradecenoate (n-C14:1)  (periplasm)
   Genes: AFOLCCFP_03611
   MetaNetX MNXR102983

106. Phospholipase A2 (phosphatidylglycerol, n-C14:1) (periplasm)
   H2O + Phosphatidylglycerol (ditetradec-7-enoyl, n-C14:1) => 1-Acyl-sn-glycero-3-phosphoglycerol (n-C14:1) + H+ + Tetradecenoate (n-C14:1)  (periplasm)
   Genes: AFOLCCFP_03611
   MetaNetX MNXR103005

107. Lysophospholipase L1 (2-acylglycerophosphoglycerol, n-C14:1) (periplasm)
   1-Acyl-sn-glycero-3-phosphoglycerol (n-C14:1) + H2O => Glycerophosphoglycerol + H+ + Tetradecenoate (n-C14:1)  (periplasm)
   Genes: AFOLCCFP_02360
   MetaNetX MNXR101157

108. Cardiolipin synthase (periplasmic, n-C16:0)
   2 Phosphatidylglycerol (dihexadecanoyl, n-C16:0) <=> Cardiolipin (tetrahexadecanoyl, n-C16:0) + Glycerol  (periplasm)
   Genes: AFOLCCFP_03056 or AFOLCCFP_03917 or AFOLCCFP_04089
   MetaNetX MNXR96784

109. Cardiolipin hydrolase (periplasm, n-C16:0)
   Cardiolipin (tetrahexadecanoyl, n-C16:0) + H2O => H+ + 1,2-dihexadecanoyl-sn-glycerol 3-phosphate + Phosphatidylglycerol (dihexadecanoyl, n-C16:0)  (periplasm)
   MetaNetX MNXR96777

110. Phosphatidate phosphatase (periplasmic, n-C16:0), EC 3.1.3.4
   H2O + 1,2-dihexadecanoyl-sn-glycerol 3-phosphate => 1,2-Diacyl-sn-glycerol (dihexadecanoyl, n-C16:0) + Phosphate  (periplasm)
   MetaNetX MNXR102350

111. Phospholipase A1 (phosphatidylglycerol, n-C16:0) (periplasm)
   H2O + Phosphatidylglycerol (dihexadecanoyl, n-C16:0) => 2-Acyl-sn-glycero-3-phosphoglycerol (n-C16:0) + H+ + Hexadecanoate (n-C16:0)  (periplasm)
   Genes: AFOLCCFP_03611
   MetaNetX MNXR102984

112. Cardiolipin synthase (periplasmic, n-C16:1)
   2 Phosphatidylglycerol (dihexadec-9-enoyl, n-C16:1) <=> Cardiolipin (tetrahexadec-9-enoyl, n-C16:1) + Glycerol  (periplasm)
   Genes: AFOLCCFP_03056 or AFOLCCFP_03917 or AFOLCCFP_04089
   MetaNetX MNXR96786

113. Cardiolipin hydrolase (periplasm, n-C16:1)
   Cardiolipin (tetrahexadec-9-enoyl, n-C16:1) + H2O => H+ + 1,2-dihexadec-9-enoyl-sn-glycerol 3-phosphate + Phosphatidylglycerol (dihexadec-9-enoyl, n-C16:1)  (periplasm)
   MetaNetX MNXR96778

114. Phospholipase A1 (phosphatidate, n-C16:1) (periplasm)
   H2O + 1,2-dihexadec-9-enoyl-sn-glycerol 3-phosphate => 2-hexadec-9-enoyl-sn-glycerol 3-phosphate + Hexadecenoate (n-C16:1)  (periplasm)
   Genes: AFOLCCFP_03611
   MetaNetX MNXR102971

115. Phospholipase A2 (phosphatidate, n-C16:1) (periplasm)
   H2O + 1,2-dihexadec-9-enoyl-sn-glycerol 3-phosphate => 1-hexadec-9-enoyl-sn-glycerol 3-phosphate + H+ + Hexadecenoate (n-C16:1)  (periplasm)
   Genes: AFOLCCFP_03611
   MetaNetX MNXR102993

116. Lysophospholipase L1 (2-acylglycerophosphotidate, n-C16:1) (periplasm)
   1-hexadec-9-enoyl-sn-glycerol 3-phosphate + H2O => Glycerol 3-phosphate + H+ + Hexadecenoate (n-C16:1)  (periplasm)
   Genes: AFOLCCFP_02360
   MetaNetX MNXR101145

117. Phospholipase A1 (phosphatidylglycerol, n-C16:1) (periplasm)
   H2O + Phosphatidylglycerol (dihexadec-9-enoyl, n-C16:1) => 2-Acyl-sn-glycero-3-phosphoglycerol (n-C16:1) + H+ + Hexadecenoate (n-C16:1)  (periplasm)
   Genes: AFOLCCFP_03611
   MetaNetX MNXR102985

118. Phospholipase A2 (phosphatidylglycerol, n-C16:1) (periplasm)
   H2O + Phosphatidylglycerol (dihexadec-9-enoyl, n-C16:1) => 1-Acyl-sn-glycero-3-phosphoglycerol (n-C16:1) + H+ + Hexadecenoate (n-C16:1)  (periplasm)
   Genes: AFOLCCFP_03611
   MetaNetX MNXR103007

119. Lysophospholipase L1 (2-acylglycerophosphoglycerol, n-C16:1) (periplasm)
   1-Acyl-sn-glycero-3-phosphoglycerol (n-C16:1) + H2O => Glycerophosphoglycerol + H+ + Hexadecenoate (n-C16:1)  (periplasm)
   Genes: AFOLCCFP_02360
   MetaNetX MNXR101159

120. Cardiolipin synthase (periplasmic, n-C18:0)
   2 Phosphatidylglycerol (dioctadecanoyl, n-C18:0) <=> Cardiolipin (tetraoctadecanoyl, n-C18:0) + Glycerol  (periplasm)
   Genes: AFOLCCFP_03056 or AFOLCCFP_03917 or AFOLCCFP_04089
   MetaNetX MNXR96787

121. Cardiolipin hydrolase (periplasm, n-C18:0)
   Cardiolipin (tetraoctadecanoyl, n-C18:0) + H2O => H+ + 1,2-dioctadecanoyl-sn-glycerol 3-phosphate + Phosphatidylglycerol (dioctadecanoyl, n-C18:0)  (periplasm)
   MetaNetX MNXR96779

122. Phosphatidate phosphatase (periplasmic, n-C18:0)
   H2O + 1,2-dioctadecanoyl-sn-glycerol 3-phosphate => 1,2-Diacyl-sn-glycerol (dioctadecanoyl, n-C18:0) + Phosphate  (periplasm)
   MetaNetX MNXR102354

123. Phospholipase A1 (phosphatidylglycerol, n-C18:0) (periplasm)
   H2O + Phosphatidylglycerol (dioctadecanoyl, n-C18:0) => 2-Acyl-sn-glycero-3-phosphoglycerol (n-C18:0) + H+ + Octadecanoate (n-C18:0)  (periplasm)
   Genes: AFOLCCFP_03611
   MetaNetX MNXR102986

124. Cardiolipin synthase (periplasmic, n-C18:1)
   2 Phosphatidylglycerol (dioctadec-11-enoyl, n-C18:1) <=> Cardiolipin (tetraoctadec-11-enoyl, n-C18:1) + Glycerol  (periplasm)
   Genes: AFOLCCFP_03056 or AFOLCCFP_03917 or AFOLCCFP_04089
   MetaNetX MNXR96788

125. Cardiolipin hydrolase (periplasm, n-C18:1)
   Cardiolipin (tetraoctadec-11-enoyl, n-C18:1) + H2O => H+ + 1,2-dioctadec-11-enoyl-sn-glycerol 3-phosphate + Phosphatidylglycerol (dioctadec-11-enoyl, n-C18:1)  (periplasm)
   MetaNetX MNXR96780

126. Phosphatidate phosphatase (periplasmic, n-C18:1)
   H2O + 1,2-dioctadec-11-enoyl-sn-glycerol 3-phosphate => 1,2-Diacyl-sn-glycerol (dioctadec-11-enoyl, n-C18:1) + Phosphate  (periplasm)
   MetaNetX MNXR102356

127. Phospholipase A1 (phosphatidylglycerol, n-C18:1) (periplasm)
   H2O + Phosphatidylglycerol (dioctadec-11-enoyl, n-C18:1) => 2-Acyl-sn-glycero-3-phosphoglycerol (n-C18:1) + H+ + Octadecenoate (n-C18:1)  (periplasm)
   Genes: AFOLCCFP_03611
   MetaNetX MNXR102987

128. Phosphatidylglycerol phosphate phosphatase (periplasm, n-C14:0)
   H2O + Phosphatidylglycerophosphate (ditetradecanoyl, n-C14:0) => Phosphatidylglycerol (ditetradecanoyl, n-C14:0) + Phosphate  (periplasm)
   Genes: AFOLCCFP_02929
   MetaNetX MNXR102561

129. Phosphatidylglycerol phosphate phosphatase (periplasm, n-C14:1)
   H2O + Phosphatidylglycerophosphate (ditetradec-7-enoyl, n-C14:1) => Phosphatidylglycerol (ditetradec-7-enoyl, n-C14:1) + Phosphate  (periplasm)
   Genes: AFOLCCFP_02929
   MetaNetX MNXR102562

130. Phosphatidylglycerol phosphate phosphatase (periplasm, n-C16:0), EC 3.1.3.27
   H2O + Phosphatidylglycerophosphate (dihexadecanoyl, n-C16:0) => Phosphatidylglycerol (dihexadecanoyl, n-C16:0) + Phosphate  (periplasm)
   Genes: AFOLCCFP_02929
   MetaNetX MNXR102563

131. Phosphatidylglycerol phosphate phosphatase (periplasm, n-C16:1), EC 3.1.3.27
   H2O + Phosphatidylglycerophosphate (dihexadec-9-enoyl, n-C16:1) => Phosphatidylglycerol (dihexadec-9-enoyl, n-C16:1) + Phosphate  (periplasm)
   Genes: AFOLCCFP_02929
   MetaNetX MNXR102565

132. Phosphatidylglycerol phosphate phosphatase (periplasm, n-C18:0), EC 3.1.3.27
   H2O + Phosphatidylglycerophosphate (dioctadecanoyl, n-C18:0) => Phosphatidylglycerol (dioctadecanoyl, n-C18:0) + Phosphate  (periplasm)
   Genes: AFOLCCFP_02929
   MetaNetX MNXR102566

133. Phosphatidylglycerol phosphate phosphatase (periplasm, n-C18:1), EC 3.1.3.27
   H2O + Phosphatidylglycerophosphate (dioctadec-11-enoyl, n-C18:1) => Phosphatidylglycerol (dioctadec-11-enoyl, n-C18:1) + Phosphate  (periplasm)
   Genes: AFOLCCFP_02929
   MetaNetX MNXR102567

134. Phospholipase A1 (phosphatidylethanolamine, n-C12:0) (periplasm)
   H2O + Phosphatidylethanolamine (didodecanoyl, n-C12:0) => 2-Acyl-sn-glycero-3-phosphoethanolamine (n-C12:0) + Dodecanoate (n-C12:0) + H+  (periplasm)
   Genes: AFOLCCFP_03611
   MetaNetX MNXR102974

135. Phospholipase A1 (phosphatidylethanolamine, n-C14:0) (periplasm)
   H2O + Phosphatidylethanolamine (ditetradecanoyl, n-C14:0) => 2-Acyl-sn-glycero-3-phosphoethanolamine (n-C14:0) + H+ + Tetradecanoate (n-C14:0)  (periplasm)
   Genes: AFOLCCFP_03611
   MetaNetX MNXR102975

136. Phospholipase A1 (phosphatidylethanolamine, n-C14:1) (periplasm)
   H2O + Phosphatidylethanolamine (ditetradec-7-enoyl, n-C14:1) => 2-Acyl-sn-glycero-3-phosphoethanolamine (n-C14:1) + H+ + Tetradecenoate (n-C14:1)  (periplasm)
   Genes: AFOLCCFP_03611
   MetaNetX MNXR102976

137. Phospholipase A1 (phosphatidylethanolamine, n-C16:0) (periplasm), EC 3.1.1.32
   H2O + Phosphatidylethanolamine (dihexadecanoyl, n-C16:0) => 2-Acyl-sn-glycero-3-phosphoethanolamine (n-C16:0) + H+ + Hexadecanoate (n-C16:0)  (periplasm)
   Genes: AFOLCCFP_03611
   MetaNetX MNXR102977

138. Phospholipase A1 (phosphatidylethanolamine, n-C16:1) (periplasm)
   H2O + Phosphatidylethanolamine (dihexadec-9enoyl, n-C16:1) => 2-Acyl-sn-glycero-3-phosphoethanolamine (n-C16:1) + H+ + Hexadecenoate (n-C16:1)  (periplasm)
   Genes: AFOLCCFP_03611
   MetaNetX MNXR102978

139. Phospholipase A1 (phosphatidylethanolamine, n-C18:0) (periplasm), EC 3.1.1.32
   H2O + Phosphatidylethanolamine (dioctadecanoyl, n-C18:0) => 2-Acyl-sn-glycero-3-phosphoethanolamine (n-C18:0) + H+ + Octadecanoate (n-C18:0)  (periplasm)
   Genes: AFOLCCFP_03611
   MetaNetX MNXR102979

140. Phospholipase A1 (phosphatidylethanolamine, n-C18:1) (periplasm)
   H2O + Phosphatidylethanolamine (dioctadec-11-enoyl, n-C18:1) => 2-Acyl-sn-glycero-3-phosphoethanolamine (n-C18:1) + H+ + Octadecenoate (n-C18:1)  (periplasm)
   Genes: AFOLCCFP_03611
   MetaNetX MNXR102980

141. Phospholipase A2 (phosphatidylethanolamine, n-C12:0) (periplasm)
   H2O + Phosphatidylethanolamine (didodecanoyl, n-C12:0) => 1-Acyl-sn-glycero-3-phosphoethanolamine (n-C12:0) + Dodecanoate (n-C12:0) + H+  (periplasm)
   Genes: AFOLCCFP_03611
   MetaNetX MNXR102996

142. Lysophospholipase L1 (2-acylglycerophosphoethanolamine, n-C12:0) (periplasm)
   1-Acyl-sn-glycero-3-phosphoethanolamine (n-C12:0) + H2O => Dodecanoate (n-C12:0) + Sn-Glycero-3-phosphoethanolamine + H+  (periplasm)
   Genes: AFOLCCFP_02360
   MetaNetX MNXR101148

143. Glycerophosphodiester phosphodiesterase (Glycerophosphoethanolamine), EC 3.1.4.2, 3.1.4.46
   Sn-Glycero-3-phosphoethanolamine + H2O => Ethanolamine + Glycerol 3-phosphate + H+  (periplasm)
   Genes: AFOLCCFP_03593
   Rhea 29319, 29320; KEGG R01470; MetaNetX MNXR100411

144. Phospholipase A2 (phosphatidylethanolamine, n-C14:1) (periplasm)
   H2O + Phosphatidylethanolamine (ditetradec-7-enoyl, n-C14:1) => 1-Acyl-sn-glycero-3-phosphoethanolamine (n-C14:1) + H+ + Tetradecenoate (n-C14:1)  (periplasm)
   Genes: AFOLCCFP_03611
   MetaNetX MNXR102998

145. Lysophospholipase L1 (2-acylglycerophosphoethanolamine, n-C14:1) (periplasm)
   1-Acyl-sn-glycero-3-phosphoethanolamine (n-C14:1) + H2O => Sn-Glycero-3-phosphoethanolamine + H+ + Tetradecenoate (n-C14:1)  (periplasm)
   Genes: AFOLCCFP_02360
   MetaNetX MNXR101150

146. Phospholipase A2 (phosphatidylethanolamine, n-C16:1) (periplasm)
   H2O + Phosphatidylethanolamine (dihexadec-9enoyl, n-C16:1) => 1-Acyl-sn-glycero-3-phosphoethanolamine (n-C16:1) + H+ + Hexadecenoate (n-C16:1)  (periplasm)
   Genes: AFOLCCFP_03611
   MetaNetX MNXR103000

147. Lysophospholipase L1 (2-acylglycerophosphoethanolamine, n-C16:1) (periplasm)
   1-Acyl-sn-glycero-3-phosphoethanolamine (n-C16:1) + H2O => Sn-Glycero-3-phosphoethanolamine + H+ + Hexadecenoate (n-C16:1)  (periplasm)
   Genes: AFOLCCFP_02360
   MetaNetX MNXR101152